One subsystem of model (cdalldorf/coralme), a genome-scale metabolic model of an organism or community that the file does not name: 3 reactions and 5 genes.
The model file names no subsystems; reactions are grouped by the subsystem or pathway that their identifiers have in BiGG, VMH, KEGG or MetaCyc, so a group may be only a fragment of its pathway.

reaction | equation | compartment | EC | gene rule | PMID
ISC 2Fe 2S Synthesis | 2 Ferredoxin oxided form 2Fe 2S + 2 Fe2+ + 2 IscS with bound sulfur + IscU scaffold protein => 2 Ferredoxin oxided form 2Fe 2S + 4 H+ + 2 IscS sulfur acceptor protein + IscU with bound [2Fe-2S] cluster | cytosol | 2.8.1.7 | G_PA14_14800 and G_PA14_14750 and (G_PA14_14730 or G_PA14_37830) and G_PA14_14740 | -
ISC 2Fe 2S Synthesis II | 2 Ferredoxin oxided form 2Fe 2S + 2 Fe2+ + 2 IscS with bound sulfur + IscU with bound [2Fe-2S] cluster => 2 Ferredoxin oxided form 2Fe 2S + 4 H+ + 2 IscS sulfur acceptor protein + IscU with two bound [2Fe-2S] clusters | cytosol | 2.8.1.7 | G_PA14_14800 and G_PA14_14750 and (G_PA14_14730 or G_PA14_37830) and G_PA14_14740 | -
ISC 4Fe 4S Reduction | 2 Ferredoxin oxided form 2Fe 2S + 4 H+ + IscU with two bound [2Fe-2S] clusters => 2 Ferredoxin oxided form 2Fe 2S + IscU with bound [4Fe-4S] cluster | cytosol | - | G_PA14_14800 and G_PA14_14740 | -

Genes: G_PA14_14800, G_PA14_14750, G_PA14_14730, G_PA14_37830, G_PA14_14740

Subsystem: Cofactor and Prosthetic Group Biosynthesis, FeS clusters metabolism